One subsystem of Generated by homology with MetaCyc database (JunGeng/Microbiota-D3), a genome-scale metabolic model of Phocaeicola plebeius DSM 17135: 4 reactions and 4 genes.

- beta-D-fructose 1,6-bisphosphate <-> glycerone phosphate + D-glyceraldehyde 3-phosphate in the system. fructose-bisphosphate aldolase;fructose-1,6-bisphosphate aldolase;D-fructose-1,6-bisphosphate D-glyceraldehyde-3-phosphate-lyase (glycerone-phosphate-forming);fructose bisphosphate aldolase;D-fructose 1,6-bisphosphate aldolase (EC 4.1.2.13), encoded by BACPLE_RS14935.
- D-glyceraldehyde 3-phosphate + NAD+ + phosphate <-> 3-phospho-D-glyceroyl-phosphate + NADH + H+ in the system. glyceraldehyde-3-phosphate dehydrogenase;NAD-dependent glyceraldehyde-3-phosphate dehydrogenase;NAD+-dependent glyceraldehyde-3-phosphate dehydrogenase;glyceraldehyde 3-phosphate dehydrogenase (EC 1.2.1.12), encoded by gap.
- ATP + 3-phospho-D-glycerate <-> ADP + 3-phospho-D-glyceroyl-phosphate in the system. phosphoglycerate kinase;3-phosphoglycerate kinase (EC 2.7.2.3), encoded by BACPLE_RS13895.
- D-glucose-6-phosphate <-> beta-D-fructofuranose 6-phosphate in the system. phosphohexose isomerase;phosphoglucose isomerase;glucose-6-phosphate isomerase;Glucose-6-phosphate isomerase;glucose 6-phosphate isomerase (EC 5.3.1.9), encoded by BACPLE_RS09330.

Subsystem: sucrose biosynthesis I (from photosynthesis)